# Carbon fixation pathways in prokaryotes - Labrenzia sp. PHM005
KEGG pathway labp00720
Organism: Labrenzia sp. PHM005 (Prokaryotes > Bacteria > Alphaproteobacteria > Labrenzia)
Genes are placed on KEGG's reference pathway by orthology. The organism may not use every step.
Class: Metabolism > Energy metabolism

Carbon fixation is an important pathway for autotrophs living in various environments. Plants and cyanobacteria fix CO2 as organic compounds using solar energy mainly by the reductive pentose phosphate cycle (also called Calvin cycle, Calvin-Benson cycle, or Calvin-Benson-Bassham cycle). There are, at least, five additional carbon fixation pathways known to exist in autotrophic bacteria and archaea, which differ in reducing compounds, energy source, and oxygen sensitivity of enzymes. (i) The reductive citric acid cycle (Arnon-Buchanan cycle) is found in microaerophiles and anaerobes, such as green sulfur bacteria. In one complete turn of this cycle, four molecules of CO2 are fixed by the enzymes that are sensitive to oxygen, resulting in the production of one molecule of oxaloacetate, which is itself an intermediate of the cycle. (ii) The reductive acetyl-CoA pathway (Wood-Ljungdahl pathway) is found in strictly anaerobic bacteria and archaea (Proteobacteria, Planctomycetes, Spirochaetes, and Euryarchaeota), some of which are methane-forming. A bifunctional enzyme, carbon monoxide dehydrogenase/acetyl-CoA synthase, catalyzes the reactions from CO2 to CO and from CO2 to a methyl group, and then to generate acetyl-CoA. (iii) The 3-hydroxypropionate bicycle is found in some green non-sulphur bacteria of the family Chloroflexaceae. In one complete turn of this bicycle, three molecules of bicarbonate are converted into one molecule of pyruvate. In addition, this bicycle provides the secondary benefit of useful intermediates for biosynthesis: acetyl-CoA, glyoxylate, and succinyl-CoA. (iv) The hydroxypropionate-hydroxybutyrate cycle is found in aerobic Crenarchaeota, Acidianus, Metallosphaera, and Sulfolobales. Some of the intermediates and the carboxylation reactions are the same as in the 3-hydroxypropionate bicycle. One complete turn of this cycle generates two molecules of acetyl-CoA, one of which is reutilized in the the cycle and the other is removed for cell material biosynthesis. (v) The dicarboxylate-hydroxybutyrate cycle was named after its intermediates: succinate (a kind of dicarboxylate) and hydroxybutyrate. This cycle has been found only in Ignicoccus hospitals, a strictly anaerobic hyperthermophilic archaea. Recent genome study suggests that this cycle may exist in Desulfurococcales (to which Ignicoccus belongs) and Thermoproteales (a taxon close to the origin of archaea). The first half of the cycle, from acetyl-CoA to succinate-CoA, corresponds to the reductive citric acid cycle and the latter half of the cycle, from succinate-CoA to two molecules of acetyl-CoA, corresponds to the hydroxypropionate-hydroxybutyrate cycle.

Reductive citrate cycle (Arnon-Buchanan cycle) (module M00173, partly present):
(1) Acetyl-CoA => Pyruvate. 2 Reduced ferredoxin + Acetyl-CoA + CO2 + 2 H+ <=> 2 Oxidized ferredoxin + Pyruvate + CoA (R01196, EC 1.2.7.11). Catalysed by 2-oxoglutarate/2-oxoacid ferredoxin oxidoreductase subunit alpha: FJ695_09985; 2-oxoglutarate/2-oxoacid ferredoxin oxidoreductase subunit beta: FJ695_09990.
(2) Pyruvate => Phosphoenolpyruvate. ATP + Pyruvate + Orthophosphate <=> AMP + Phosphoenolpyruvate + Diphosphate (R00206, EC 2.7.9.1). Catalysed by pyruvate, orthophosphate dikinase: FJ695_14635.
(3) Phosphoenolpyruvate => Oxaloacetate. Reaction R00345. No gene is listed for this step.
* Alternative to steps 2-3: Pyruvate => Oxaloacetate. ATP + Pyruvate + HCO3- <=> ADP + Orthophosphate + Oxaloacetate (R00344, EC 6.4.1.1). Catalysed by pyruvate carboxylase: pyc (FJ695_05770).
(4) Oxaloacetate => (S)-Malate. (S)-Malate + NAD+ <=> Oxaloacetate + NADH + H+ (R00342, EC 1.1.1.37). Catalysed by malate dehydrogenase: mdh (FJ695_01750).
(5) (S)-Malate <=> Fumarate. (S)-Malate <=> Fumarate + H2O (R01082, EC 4.2.1.2). Catalysed by fumarate hydratase, class I: FJ695_19575; fumarate hydratase, class II: fumC (FJ695_27845).
(6) Fumarate <=> Succinate. Quinone + Succinate <=> Hydroquinone + Fumarate (R02164, EC 1.3.5.1). Catalysed by succinate dehydrogenase flavoprotein subunit: FJ695_01895; succinate dehydrogenase iron-sulfur subunit: FJ695_01885; succinate dehydrogenase cytochrome b subunit: sdhC (FJ695_01905); succinate dehydrogenase membrane anchor subunit: sdhD (FJ695_01900).
(7) Succinate => Succinyl-CoA. ATP + Succinate + CoA <=> ADP + Orthophosphate + Succinyl-CoA (R00405, EC 6.2.1.5). Catalysed by succinyl-CoA synthetase alpha subunit: sucD (FJ695_01740); succinyl-CoA synthetase beta subunit: sucC (FJ695_01745).
(8) Succinyl-CoA => 2-Oxoglutarate. 2 Reduced ferredoxin + Succinyl-CoA + CO2 + 2 H+ <=> 2 Oxidized ferredoxin + 2-Oxoglutarate + CoA (R01197, EC 1.2.7.11, 1.2.7.3). Catalysed by 2-oxoglutarate/2-oxoacid ferredoxin oxidoreductase subunit alpha: FJ695_09985; 2-oxoglutarate/2-oxoacid ferredoxin oxidoreductase subunit beta: FJ695_09990.
(9) 2-Oxoglutarate => Isocitrate. Isocitrate + NADP+ <=> 2-Oxoglutarate + CO2 + NADPH + H+ (R00267, EC 1.1.1.42). Catalysed by isocitrate dehydrogenase: FJ695_13770, FJ695_14040.
(10) Isocitrate => cis-Aconitate. Isocitrate <=> cis-Aconitate + H2O (R01900, EC 4.2.1.3). Catalysed by aconitate hydratase 2 / 2-methylisocitrate dehydratase: FJ695_05315.
(11) cis-Aconitate => Citrate. Citrate <=> cis-Aconitate + H2O (R01325, EC 4.2.1.3). Catalysed by aconitate hydratase 2 / 2-methylisocitrate dehydratase: FJ695_05315.
(12) Citrate => (3S)-Citryl-CoA. Reaction R01322. No gene is listed for this step.
(13) (3S)-Citryl-CoA => Oxaloacetate + Acetyl-CoA. Reaction R00354. No gene is listed for this step.

Further reactions:
* Acetyl-CoA => Malonyl-CoA. ATP + Acetyl-CoA + HCO3- <=> ADP + Orthophosphate + Malonyl-CoA (R00742, EC 6.4.1.2). Catalysed by acetyl-CoA carboxylase, biotin carboxylase subunit: accC (FJ695_15795); acetyl-CoA carboxylase carboxyl transferase subunit alpha: FJ695_06245; acetyl-CoA carboxylase carboxyl transferase subunit beta: FJ695_03890; acetyl-CoA carboxylase biotin carboxyl carrier protein: FJ695_15800.
* (S)-Methylmalonyl-CoA => (R)-Methylmalonyl-CoA. (R)-Methylmalonyl-CoA <=> (S)-Methylmalonyl-CoA (R02765, EC 5.1.99.1). Catalysed by methylmalonyl-CoA/ethylmalonyl-CoA epimerase: mce (FJ695_16285).
* (R)-Methylmalonyl-CoA <=> Succinyl-CoA (R00833, EC 5.4.99.2). Catalysed by methylmalonyl-CoA mutase: FJ695_14240, scpA (FJ695_14245).
* L-Malyl-CoA <=> Acetyl-CoA + Glyoxylate (R00473, EC 4.1.3.24). Catalysed by malyl-CoA/(S)-citramalyl-CoA lyase: FJ695_18280.
* Propanoyl-CoA => L-erythro-3-Methylmalyl-CoA. Propanoyl-CoA + Glyoxylate <=> L-erythro-3-Methylmalyl-CoA (R00934, EC 4.1.3.24). Catalysed by malyl-CoA/(S)-citramalyl-CoA lyase: FJ695_18280.
* L-erythro-3-Methylmalyl-CoA => 2-Methylfumaryl-CoA. L-erythro-3-Methylmalyl-CoA <=> 2-Methylfumaryl-CoA + H2O (R05076, EC 4.2.1.148). Catalysed by 2-methylfumaryl-CoA hydratase: FJ695_06270.
* (3S)-Citramalyl-CoA <=> Acetyl-CoA + Pyruvate (R00237, EC 4.1.3.25). Catalysed by malyl-CoA/(S)-citramalyl-CoA lyase: FJ695_18280.
* Acetoacetyl-CoA => Acetyl-CoA. 2 Acetyl-CoA <=> CoA + Acetoacetyl-CoA (R00238, EC 2.3.1.9). Catalysed by acetyl-CoA C-acetyltransferase: FJ695_27330, FJ695_03490, FJ695_03690, FJ695_05410, FJ695_15615, FJ695_17835, FJ695_21865, FJ695_24740, FJ695_24900.
* Formate + Tetrahydrofolate => 10-Formyltetrahydrofolate. Tetrahydrofolate + Formate + ATP <=> ADP + Orthophosphate + 10-Formyltetrahydrofolate (R00943, EC 6.3.4.3). Catalysed by formate--tetrahydrofolate ligase: FJ695_20910.
* 10-Formyltetrahydrofolate => 5,10-Methenyltetrahydrofolate. 5,10-Methenyltetrahydrofolate + H2O <=> 10-Formyltetrahydrofolate + H+ (R01655, EC 3.5.4.9). Catalysed by methylenetetrahydrofolate dehydrogenase (NADP+) / methenyltetrahydrofolate cyclohydrolase: folD (FJ695_19505).
* 5,10-Methenyltetrahydrofolate => 5,10-Methylenetetrahydrofolate. 5,10-Methylenetetrahydrofolate + NADP+ <=> 5,10-Methenyltetrahydrofolate + NADPH (R01220, EC 1.5.1.5). Catalysed by methylenetetrahydrofolate dehydrogenase (NADP+) / methenyltetrahydrofolate cyclohydrolase: folD.
* 5,10-Methylenetetrahydrofolate => 5-Methyltetrahydrofolate. 5-Methyltetrahydrofolate + NAD+ <=> 5,10-Methylenetetrahydrofolate + NADH + H+ (R07168, EC 1.5.1.54). Catalysed by methylenetetrahydrofolate reductase (NADH): FJ695_20940, metF (FJ695_24030).
* Acetyl phosphate <=> Acetate. ATP + Acetate <=> ADP + Acetyl phosphate (R00315, EC 2.7.2.1). Catalysed by acetate kinase: FJ695_00660, FJ695_09635.
* Acetate => Acetyl-CoA. ATP + Acetate + CoA <=> AMP + Diphosphate + Acetyl-CoA (R00235, EC 6.2.1.1). Catalysed by acetyl-CoA synthetase: acs (FJ695_04930), FJ695_06170, FJ695_06775.
